One subsystem of AGORA2 Staphylococcus aureus B53639, a genome-scale metabolic model of Staphylococcus aureus B53639, version 2.01: 24 reactions and 12 genes.

1. Hydroxybenzoate octaprenyltransferase, EC 2.5.1.39
   4-hydroxybenzoate + all-trans-Octaprenyl diphosphate -> 3-Octaprenyl-4-hydroxybenzoate + Diphosphate  (cytosol)

2. Octaprenyl-hydroxybenzoate decarboxylase, EC 4.1.1.-
   3-Octaprenyl-4-hydroxybenzoate + H+ -> 2-Octaprenylphenol + CO2  (cytosol)

3. 2-Octaprenylphenol hydroxylase (anaerobic)
   2-Octaprenylphenol + 2 ATP + 3 H2O + NAD+ -> 2-Octaprenyl-6-hydroxyphenol + 2 ADP + 3 H+ + NADH + 2 phosphate  (cytosol)

4. 2-octaprenyl-6-hydroxyphenol methylase, EC 2.1.1.222, 2.1.1.64
   2-Octaprenyl-6-hydroxyphenol + S-Adenosyl-L-methionine -> 2-Octaprenyl-6-methoxyphenol + S-Adenosyl-L-homocysteine + H+  (cytosol)

5. 2-octaprenyl-6-methoxyphenol hydroxylase (anaerobic), EC 1.14.13.-
   2-Octaprenyl-6-methoxyphenol + 2 ATP + 3 H2O + NAD+ -> 2-Octaprenyl-6-methoxy-1,4-benzoquinol + 2 ADP + 3 H+ + NADH + 2 phosphate  (cytosol)

6. 2-Octaprenyl-6-methoxy-benzoquinol methylase, EC 2.1.1.201
   2-Octaprenyl-6-methoxy-1,4-benzoquinol + S-Adenosyl-L-methionine -> 2-Octaprenyl-3-methyl-6-methoxy- 1,4-benzoquinol + S-Adenosyl-L-homocysteine + H+  (cytosol)

7. 2-Octaprenyl-3-methyl-6-methoxy-1,4-benzoquinol hydroxylase (anaerobic), EC 1.14.13.-
   2-Octaprenyl-3-methyl-6-methoxy- 1,4-benzoquinol + 2 ATP + 3 H2O + NAD+ -> 2-Octaprenyl-3-methyl-5-hydroxy-6-methoxy-1,4-benzoquinol + 2 ADP + 3 H+ + NADH + 2 phosphate  (cytosol)

8. 3-Dimethylubiquinonol 3-methyltransferase, EC 2.1.1.64
   2-Octaprenyl-3-methyl-5-hydroxy-6-methoxy-1,4-benzoquinol + S-Adenosyl-L-methionine -> S-Adenosyl-L-homocysteine + H+ + Ubiquinol-8  (cytosol)

9. S-adenosylmethione,2-demthylmenaquinone methyltransferase (menaquinone 7)
   S-Adenosyl-L-homocysteine + Menaquinol 7 + NADP+ -> 2-Demethylmenaquinone 7 + S-Adenosyl-L-methionine + NADPH  (cytosol)

10. 1,4-dihydroxy-2-naphthoate polyprenyltransferase, EC 2.5.1.74
   2-Demethylmenaquinone 7 + CO2 + NADH + Diphosphate -> 1,4-Dihydroxy-2-naphthoate + all-trans-Heptaprenyl diphosphate + NAD+  (cytosol)

11. 1,4-dihydroxy-2-naphthoate octaprenyltransferase
   1,4-Dihydroxy-2-naphthoate + all-trans-Octaprenyl diphosphate -> 2-Demethylmenaquinone 8 + CO2 + H+ + Diphosphate  (cytosol)
   Genes: 1157036.3.940.peg

12. S-adenosylmethione:2-demthylmenaquinone methyltransferase (menaquinone 8)
   2-Demethylmenaquinone 8 + S-Adenosyl-L-methionine <-> S-Adenosyl-L-homocysteine + H+ + Menaquinone 8  (cytosol)
   Genes: 1157036.3.208.peg or 1157036.3.1374.peg

13. 1,4-dihydroxy-2-naphthoate octaprenyltransferase, EC 2.5.1.74
   1,4-Dihydroxy-2-naphthoate + H+ + all-trans-Octaprenyl diphosphate -> 2-Demethylmenaquinol 8 + CO2 + Diphosphate  (cytosol)

14. S-adenosylmethione:2-demthylmenaquinole methyltransferase (menaquinone 8), EC 2.1.1.163
   2-Demethylmenaquinol 8 + S-Adenosyl-L-methionine -> S-Adenosyl-L-homocysteine + H+ + Menaquinol 8  (cytosol)

15. 2 succinyl 6 hydroxy 2 4 cyclohexadiene 1 carboxylate synthase, EC 4.2.99.20, 2.2.1.9
   2-Oxoglutarate + H+ + Isochorismate <-> 2-Succinyl-6-hydroxy-2,4-cyclohexadiene-1-carboxylate + CO2 + Pyruvate  (cytosol)

16. O-succinylbenzoate-CoA synthase, EC 4.2.1.-
   2-Succinyl-6-hydroxy-2,4-cyclohexadiene-1-carboxylate -> H2O + o-Succinylbenzoate  (cytosol)
   Genes: 1157036.3.1696.peg

17. o-succinylbenzoate-CoA ligase, EC 6.2.1.26
   ATP + CoA + o-Succinylbenzoate -> AMP + Diphosphate + O-Succinylbenzoyl-CoA  (cytosol)
   Genes: 1157036.3.1697.peg

18. 1,4-dihydroxy-2-naphthoyl-CoA synthase
   H+ + O-Succinylbenzoyl-CoA -> 1,4-Dihydroxy-2-naphthoyl-CoA + H2O  (cytosol)
   Genes: U1E_RS08790

19. 1,4-dihydroxy-2-naphthoyl-CoA hydrolase
   1,4-Dihydroxy-2-naphthoyl-CoA + H2O -> CoA + 1,4-Dihydroxy-2-naphthoate + H+  (cytosol)
   Genes: 1157036.3.845.peg

20. naphthoate synthase, EC 4.1.3.36
   O-Succinylbenzoyl-CoA -> CoA + 1,4-Dihydroxy-2-naphthoate  (cytosol)
   Genes: 1157036.3.944.peg

21. 4-hydroxybenzoate:pyruvate ligase, reversible
   4-hydroxybenzoate + Pyruvate <-> chorismate  (cytosol)

22. isochorismate synthase, EC 5.4.99.6
   chorismate <-> Isochorismate  (cytosol)
   Genes: 1157036.3.941.peg

23. 2-succinyl-5-enolpyruvyl-6-hydroxy-3-cyclohexene-1-carboxylic-acid synthase, EC 2.2.1.9
   2-Oxoglutarate + H+ + Isochorismate -> 2-Succinyl-5-enolpyruvyl-6-hydroxy-3-cyclohexene-1-carboxylate + CO2  (cytosol)
   Genes: 1157036.3.942.peg

24. 2-succinyl-6-hydroxy-2,4-cyclohexadiene-1-carboxylate synthase, EC 4.2.99.20
   2-Succinyl-5-enolpyruvyl-6-hydroxy-3-cyclohexene-1-carboxylate -> 2-Succinyl-6-hydroxy-2,4-cyclohexadiene-1-carboxylate + Pyruvate  (cytosol)
   Genes: 1157036.3.943.peg or 1157036.3.1236.peg

Genes: 1157036.3.208.peg, 1157036.3.1374.peg, 1157036.3.940.peg, U1E_RS08790, 1157036.3.941.peg, 1157036.3.845.peg, 1157036.3.944.peg, 1157036.3.942.peg, 1157036.3.943.peg, 1157036.3.1236.peg, 1157036.3.1697.peg, 1157036.3.1696.peg

Subsystem: Ubiquinone and other terpenoid-quinone biosynthesis